A KEGG organism pathway
Organism: Enterobacter ludwigii EN-119 (Prokaryotes > Bacteria > Enterobacteria > Enterobacter)
Projected from a reference pathway through KEGG orthologs, so not all of it need apply to this organism.

[Reactions]
  Propenoyl-CoA <=> 3-Hydroxypropionyl-CoA. 3-Hydroxypropionyl-CoA <=> Propenoyl-CoA + H2O (R03045, EC 4.2.1.17). Catalysed by enoyl-CoA hydratase: BH714_06545; 3-hydroxyacyl-CoA dehydrogenase / enoyl-CoA hydratase / 3-hydroxybutyryl-CoA epimerase: BH714_12100; 3-hydroxyacyl-CoA dehydrogenase / enoyl-CoA hydratase / 3-hydroxybutyryl-CoA epimerase / enoyl-CoA isomerase: BH714_23300.
  3-Oxopropanoate => Acetyl-CoA. 3-Oxopropanoate + CoA + NAD+ <=> Acetyl-CoA + CO2 + NADH + H+ (R00705, EC 1.2.1.18, 1.2.1.27). Catalysed by malonate-semialdehyde dehydrogenase (acetylating) / methylmalonate-semialdehyde dehydrogenase: BH714_12745.
  3-Oxopropanoate => Acetyl-CoA. 3-Oxopropanoate + CoA + NADP+ <=> Acetyl-CoA + CO2 + NADPH + H+ (R00706, EC 1.2.1.18). Catalysed by malonate-semialdehyde dehydrogenase (acetylating) / methylmalonate-semialdehyde dehydrogenase: BH714_12745.
  (Z)-But-2-ene-1,2,3-tricarboxylate <=> (2S,3R)-3-Hydroxybutane-1,2,3-tricarboxylate. (2S,3R)-3-Hydroxybutane-1,2,3-tricarboxylate <=> (Z)-But-2-ene-1,2,3-tricarboxylate + H2O (R04425, EC 4.2.1.99). Catalysed by aconitate hydratase 2 / 2-methylisocitrate dehydratase: BH714_18520; aconitate hydratase A / 2-methylisocitrate dehydratase: BH714_08350.
  (2S,3R)-3-Hydroxybutane-1,2,3-tricarboxylate <=> Succinate. (2S,3R)-3-Hydroxybutane-1,2,3-tricarboxylate <=> Pyruvate + Succinate (R00409, EC 4.1.3.30). Catalysed by isocitrate/methylisocitrate lyase: BH714_18920.
  Propanoyl-CoA <=> Propionyladenylate. Propionyladenylate + CoA <=> AMP + Propanoyl-CoA (R00926, EC 6.2.1.1). Catalysed by acetyl-CoA synthetase: BH714_19215.
  Propionyladenylate <=> Propanoate. ATP + Propanoate <=> Diphosphate + Propionyladenylate (R01354, EC 6.2.1.1). Catalysed by acetyl-CoA synthetase: BH714_19215.
  Propanoyl phosphate <=> Propanoyl-CoA. Propanoyl-CoA + Orthophosphate <=> Propanoyl phosphate + CoA (R00921, EC 2.3.1.8). Catalysed by phosphate acetyltransferase: BH714_11895.
  2-Oxobutanoate <=> Propanoyl-CoA. 2-Oxobutanoate + CoA <=> Propanoyl-CoA + Formate (R06987, EC 2.3.1.54). Catalysed by formate C-acetyltransferase: BH714_03530, BH714_20170.
  Enzyme N6-(dihydrolipoyl)lysine => Enzyme N6-(lipoyl)lysine. Enzyme N6-(dihydrolipoyl)lysine + NAD+ <=> Enzyme N6-(lipoyl)lysine + NADH + H+ (R07618, EC 1.8.1.4). Catalysed by dihydrolipoyl dehydrogenase: BH714_18505.
  Propanoate <=> Propanoyl phosphate. ATP + Propanoate <=> ADP + Propanoyl phosphate (R01353, EC 2.7.2.1, 2.7.2.15). Catalysed by acetate kinase: BH714_11890; propionate kinase: BH714_20165.
  Propenoyl-CoA => Propanoyl-CoA. Propanoyl-CoA + NADP+ <=> Propenoyl-CoA + NADPH + H+ (R00919, EC 1.3.1.-). Catalysed by acrylyl-CoA reductase (NADPH): BH714_19520.
  beta-Alanine <=> 3-Oxopropanoate. beta-Alanine + 2-Oxoglutarate <=> 3-Oxopropanoate + L-Glutamate (R00908, EC 2.6.1.19). Catalysed by 4-aminobutyrate aminotransferase: BH714_14005.
  Acetyl-CoA => Malonyl-CoA. ATP + Acetyl-CoA + HCO3- <=> ADP + Orthophosphate + Malonyl-CoA (R00742, EC 6.4.1.2). Catalysed by acetyl-CoA carboxylase, biotin carboxylase subunit: BH714_19495; acetyl-CoA carboxylase carboxyl transferase subunit alpha: BH714_18805; acetyl-CoA carboxylase carboxyl transferase subunit beta: BH714_12015; acetyl-CoA carboxylase biotin carboxyl carrier protein: BH714_19500.
  (S)-Methylmalonate semialdehyde => Propanoyl-CoA. (S)-Methylmalonate semialdehyde + CoA + NAD+ <=> Propanoyl-CoA + CO2 + NADH + H+ (R00935, EC 1.2.1.27). Catalysed by malonate-semialdehyde dehydrogenase (acetylating) / methylmalonate-semialdehyde dehydrogenase: BH714_12745.
  Succinate <=> Succinyl-CoA. ATP + Succinate + CoA <=> ADP + Orthophosphate + Succinyl-CoA (R00405, EC 6.2.1.5). Catalysed by succinyl-CoA synthetase alpha subunit: BH714_02505; succinyl-CoA synthetase beta subunit: BH714_02500.
  Glycerone phosphate => Methylglyoxal. Glycerone phosphate <=> Methylglyoxal + Orthophosphate (R01016, EC 4.2.3.3). Catalysed by methylglyoxal synthase: BH714_03790.
  Methylglyoxal => Hydroxyacetone. Methylglyoxal + NADPH + H+ <=> Hydroxyacetone + NADP+ (R02528, EC 1.1.1.-). Catalysed by NADP-dependent alcohol dehydrogenase: BH714_20785.
  Hydroxyacetone => Propane-1,2-diol. Propane-1,2-diol + NAD+ <=> Hydroxyacetone + NADH + H+ (R10717, EC 1.1.1.6). Catalysed by glycerol dehydrogenase: gldA (BH714_14560).
  Propane-1,2-diol <=> (S)-Lactaldehyde. Propane-1,2-diol + NAD+ <=> (S)-Lactaldehyde + NADH + H+ (R02257, EC 1.1.1.77). Catalysed by lactaldehyde reductase: BH714_10025.
  (S)-Lactaldehyde <=> Methylglyoxal. (S)-Lactaldehyde + NAD+ <=> Methylglyoxal + NADH + H+ (R10715, EC 1.1.1.6). Catalysed by glycerol dehydrogenase: gldA.

This pathway is Propanoate metabolism - Enterobacter ludwigii EN-119.
KEGG pathway elg00640
Class: Metabolism > Carbohydrate metabolism
